Cardiolipin Biosynthesis CL(22:5(7Z,10Z,13Z,16Z,19Z)/18:0/16:0/16:0) (SMP0239061)

Organism: Homo sapiens
Category: Metabolite Pathway / Metabolic

Summary
Cardiolipin (CL) is an important component of the inner mitochondrial membrane where it constitutes about 20% of the total lipid composition. It is essential for the optimal function of numerous enzymes that are involved in mitochondrial energy metabolism (Wikipedia). Cardiolipin biosynthesis occurs mainly in the mitochondria, but there also exists an alternative synthesis route for CDP-diacylglycerol that takes place in the endoplasmic reticulum. This second route may supplement this pathway. All membrane-localized enzymes are coloured dark green in the image. First, dihydroxyacetone phosphate (or glycerone phosphate) from glycolysis is used by the cytosolic enzyme glycerol-3-phosphate dehydrogenase [NAD(+)] to synthesize sn-glycerol 3-phosphate. Second, the mitochondrial outer membrane enzyme glycerol-3-phosphate acyltransferase esterifies an acyl-group to the sn-1 position of sn-glycerol 3-phosphate to form 1-acyl-sn-glycerol 3-phosphate (lysophosphatidic acid or LPA). Third, the enzyme 1-acyl-sn-glycerol-3-phosphate acyltransferase converts LPA into phosphatidic acid (PA or 1,2-diacyl-sn-glycerol 3-phosphate) by esterifying an acyl-group to the sn-2 position of the glycerol backbone. PA is then transferred to the inner mitochondrial membrane to continue cardiolipin synthesis. Fourth, magnesium-dependent phosphatidate cytidylyltransferase catalyzes the conversion of PA into CDP-diacylglycerol. Fifth, CDP-diacylglycerol--glycerol-3-phosphate 3-phosphatidyltransferase synthesizes phosphatidylglycerophosphate (PGP). Sixth, phosphatidylglycerophosphatase and protein-tyrosine phosphatase dephosphorylates PGP to form phosphatidylglycerol (PG). Last, cardiolipin synthase catalyzes the synthesis of cardiolipin by transferring a phosphatidyl group from a second CDP-diacylglycerol to PG. It requires a divalent metal cation cofactor.

Proteins
Glycerol-3-phosphate dehydrogenase [NAD(+)], cytoplasmic (GPD1, P21695); 1-Acyl-sn-glycerol-3-phosphate acyltransferase epsilon (AGPAT5, Q9NUQ2); Phosphatidate cytidylyltransferase 2 (CDS2, O95674); CDP-diacylglycerol--glycerol-3-phosphate 3-phosphatidyltransferase, mitochondrial (PGS1, Q32NB8); Phosphatidylglycerophosphatase and protein-tyrosine phosphatase 1 (PTPMT1, Q8WUK0); Cardiolipin synthase (CRLS1, Q9UJA2); Glycerol-3-phosphate acyltransferase

Genes in the diagram
GPAM

Metabolites
CDP-DG(16:0/16:0); CDP-DG(22:5(7Z,10Z,13Z,16Z,19Z)/18:0); Clupanodonoyl-CoA; Coenzyme A; Cytidine monophosphate; Cytidine triphosphate; Dihydroxyacetone phosphate; Glycerol 3-phosphate; Hydrogen Ion; LysoPA(22:5(7Z,10Z,13Z,16Z,19Z)/0:0); NAD; NADH; PA(22:5(7Z,10Z,13Z,16Z,19Z)/18:0); PG(16:0/16:0); PGP(22:5(7Z,10Z,13Z,16Z,19Z)/18:0); Phosphate; Pyrophosphate; Stearoyl-CoA; Water

Reactions among these elements
1. Dihydroxyacetone phosphate + NADH => Glycerol 3-phosphate + NAD; enzyme: Glycerol-3-phosphate dehydrogenase [NAD(+)], cytoplasmic (GPD1)
2. Clupanodonoyl-CoA + Glycerol 3-phosphate => Coenzyme A + LysoPA(22:5(7Z,10Z,13Z,16Z,19Z)/0:0); enzyme: Glycerol-3-phosphate acyltransferase (GPAM)
3. LysoPA(22:5(7Z,10Z,13Z,16Z,19Z)/0:0) + Stearoyl-CoA => PA(22:5(7Z,10Z,13Z,16Z,19Z)/18:0) + Coenzyme A; enzyme: 1-Acyl-sn-glycerol-3-phosphate acyltransferase epsilon (AGPAT5)
4. Cytidine triphosphate + PA(22:5(7Z,10Z,13Z,16Z,19Z)/18:0) => Pyrophosphate + CDP-DG(22:5(7Z,10Z,13Z,16Z,19Z)/18:0); enzyme: Phosphatidate cytidylyltransferase 2 (CDS2)
5. CDP-DG(22:5(7Z,10Z,13Z,16Z,19Z)/18:0) + Glycerol 3-phosphate => PGP(22:5(7Z,10Z,13Z,16Z,19Z)/18:0) + Cytidine monophosphate; enzyme: CDP-diacylglycerol--glycerol-3-phosphate 3-phosphatidyltransferase, mitochondrial (PGS1)

References
PMID 16678169, PMID 21173190, PMID 22409430, PMID 18238778, PMID 24549054, PMID 7772607, PMID 14702039, PMID 17974005